Pentose phosphate pathway in Bacteroides ovatus ATCC 8483
Subsystem of AGORA 1.03 Bacteroides ovatus ATCC 8483, a genome-scale metabolic model of Bacteroides ovatus ATCC 8483. It holds 20 reactions and 20 genes.

- 5-Dehydro-D-gluconate + proton + Nicotinamide adenine dinucleotide phosphate - reduced ⇌ D-gluconate + Nicotinamide adenine dinucleotide phosphate in the cytosol. 5-dehydro-D-gluconate reductase (EC 1.1.1, 1.1.1.69), encoded by 411476.11.peg.1098.
- ATP + 2-deoxy-D-ribose → 2-deoxy-D-ribose 5-phosphate(2-) + ADP + proton in the cytosol. Deoxyribokinase (EC 2.7.1.15), encoded by 411476.11.peg.2854 or 411476.11.peg.743 or 411476.11.peg.761.
- 2-deoxy-D-ribose 5-phosphate(2-) ⇌ acetaldehyde + Glyceraldehyde 3-phosphate in the cytosol. 2-Deoxy-D-ribose-5-phosphate acetaldehyde-lyase, encoded by 411476.11.peg.985.
- Glyceraldehyde 3-phosphate + Sedoheptulose 7-phosphate ⇌ D-Erythrose 4-phosphate + D-Fructose 6-phosphate in the cytosol. Transaldolase (EC 2.2.1.2), encoded by 411476.11.peg.3730.
- Sedoheptulose 1,7-bisphosphate ⇌ Dihydroxyacetone phosphate + D-Erythrose 4-phosphate in the cytosol. Sedoheptulose 1,7-bisphosphate D-glyceraldehyde-3-phosphate-lyase (EC 4.1.2, 4.1.2.13), encoded by 411476.11.peg.3731 or 411476.11.peg.3788.
- D-Erythrose 4-phosphate + D-xylulose 5-phosphate(2-) ⇌ D-Fructose 6-phosphate + Glyceraldehyde 3-phosphate in the cytosol. Transketolase (EC 2.2.1.1), encoded by 411476.11.peg.1573.
- alpha-D-Ribose 5-phosphate + D-xylulose 5-phosphate(2-) ⇌ Glyceraldehyde 3-phosphate + Sedoheptulose 7-phosphate in the cytosol. Transketolase (EC 2.2.1.1), encoded by 411476.11.peg.1573.
- ATP + Sedoheptulose 7-phosphate → ADP + proton + Sedoheptulose 1,7-bisphosphate in the cytosol. ATPSedoheptulose 7-phosphate 1-phosphotransferase (EC 2.7.1, 2.7.1.11), encoded by 411476.11.peg.1876 or 411476.11.peg.2161.
- 2-Dehydro-3-deoxy-D-gluconate 6-phosphate → Glyceraldehyde 3-phosphate + pyruvate in the cytosol. 2-dehydro-3-deoxy-phosphogluconate aldolase (EC 4.1.2.14, 4.1.2.55), no gene assigned.
- beta-D-glucose 6-phosphate + Nicotinamide adenine dinucleotide phosphate ⇌ 6-phospho-D-glucono-1,5-lactone + proton + Nicotinamide adenine dinucleotide phosphate - reduced in the cytosol. beta-D-Glucose-6-phosphateNADP+ 1-oxoreductase (EC 1.1.1.363, 1.1.1.49), encoded by 411476.11.peg.1833.
- D-Glucose 6-phosphate + Nicotinamide adenine dinucleotide phosphate ⇌ 6-phospho-D-glucono-1,5-lactone + proton + Nicotinamide adenine dinucleotide phosphate - reduced in the cytosol. Glucose 6-Phosphate Dehydrogenase (EC 1.1.1.363, 1.1.1.49), encoded by 411476.11.peg.1833.
- 6-phospho-D-glucono-1,5-lactone + Water → 6-Phospho-D-gluconate + proton in the cytosol. 6-Phosphogluconolactonase (EC 3.1.1.31), encoded by 411476.11.peg.1832.
- 6-Phospho-D-gluconate + Nicotinamide adenine dinucleotide phosphate → carbon dioxide + Nicotinamide adenine dinucleotide phosphate - reduced + D-ribulose 5-phosphate(2-) in the cytosol. Phosphogluconate Dehydrogenase (EC 1.1.1.351, 1.1.1.44), encoded by 411476.11.peg.1834.
- D-ribulose 5-phosphate(2-) ⇌ D-xylulose 5-phosphate(2-) in the cytosol. Ribulose 5-Phosphate 3-Epimerase (EC 5.1.3.1), encoded by 411476.11.peg.1455.
- alpha-D-Ribose 5-phosphate ⇌ D-ribulose 5-phosphate(2-) in the cytosol. Ribose-5-Phosphate Isomerase (EC 5.3.1.6), encoded by 411476.11.peg.1572 or 411476.11.peg.1917.
- ATP + D-ribose → ADP + proton + alpha-D-Ribose 5-phosphate in the cytosol. Ribokinase (EC 2.7.1.15), encoded by 411476.11.peg.2854 or 411476.11.peg.743 or 411476.11.peg.761.
- ATP + alpha-D-Ribose 5-phosphate ⇌ AMP + proton + 5-Phospho-alpha-D-ribose 1-diphosphate in the cytosol. Phosphoribosylpyrophosphate Synthetase (EC 2.7.6.1), encoded by 411476.11.peg.223.
- ATP + D-ribulose → ADP + proton + D-ribulose 5-phosphate(2-) in the cytosol. D-Ribulokinase, encoded by 411476.11.peg.1576.
- ATP + L-Ribulose → ADP + proton + L-Ribulose 5-phosphate in the cytosol. L-ribulokinase (L-ribulose) (EC 2.7.1.16), encoded by 411476.11.peg.1576.
- ATP + D-xylulose → ADP + proton + D-xylulose 5-phosphate(2-) in the cytosol. Xylulokinase (EC 2.7.1.17), encoded by 411476.11.peg.265.

Genes: 411476.11.peg.1098, 411476.11.peg.2854, 411476.11.peg.743, 411476.11.peg.761, 411476.11.peg.985, 411476.11.peg.3731, 411476.11.peg.3788, 411476.11.peg.1833, 411476.11.peg.1834, 411476.11.peg.1876, 411476.11.peg.2161, 411476.11.peg.1832, 411476.11.peg.223, 411476.11.peg.1576, 411476.11.peg.1455, 411476.11.peg.1572, 411476.11.peg.1917, 411476.11.peg.3730, 411476.11.peg.1573, 411476.11.peg.265